dipicolinate biosynthesis in an organism or community that the file does not name
Subsystem of GCA_002959915.1 (dienerlab/2026_strain_course), a genome-scale metabolic model of an organism or community that the file does not name. It holds 3 reactions and 3 genes.

1. ATP:L-aspartate 4-phosphotransferase (rxn00337_c0), EC 2.7.2.4
   ATP + L-Aspartate <=> ADP + 4-Phospho-L-aspartate  (cytosol)
   Genes: PPDE01000008_1_525
   KEGG R00480; MetaNetX MNXR96085

2. L-Aspartate-4-semialdehyde:NADP+ oxidoreductase (phosphorylating) (rxn01643_c0), EC 1.2.1.11
   Phosphate + NADP + L-Aspartate4-semialdehyde <=> H+ + NADPH + 4-Phospho-L-aspartate  (cytosol)
   Genes: PPDE01000008_1_324
   KEGG R02291; MetaNetX MNXR96039

3. L-Aspartate-4-semialdehyde hydro-lyase (adding pyruvate and cyclizing) (rxn01644_c0), EC 4.3.3.7
   Pyruvate + L-Aspartate4-semialdehyde => H2O + H+ + (2S,4S)-4-Hydroxy-2,3,4,5-tetrahydrodipicolinate  (cytosol)
   Genes: PPDE01000008_1_325